Reactions with no subsystem in Firmicutes bacterium CAG:534 (part 1 of 2)
Subsystem of 1263027.0 (lanl/friendlyNets), a genome-scale metabolic model of Firmicutes bacterium CAG:534. It holds 218 reactions and 162 genes.

1. DNA replication (rxn13783_c0)
   → DNA replication  (cytosol)
   Genes: CDD48009.1 or (CDD47635.1 and CDD48331.1 and (CDD47942.1 or CDD48094.1) and CDD49139.1 and CDD45974.1 and CDD48335.1 and CDD46849.1 and CDD46493.1 and CDD45891.1 and CDD46620.1 and CDD48336.1 and CDD45973.1 and CDD48332.1 and CDD47317.1 and CDD48779.1 and CDD48884.1) or CDD47613.1 or CDD47736.1

2. biomass (bio1)
   0.00719528 Siroheme + 0.00719528 Mn2+ + 0.0251172 Phosphatidylglycerol dioctadecanoyl + 0.00309563 Stearoyllipoteichoic acid (n=24), linked, unsubstituted + 0.00309563 Stearoyllipoteichoic acid (n=24), linked, glucose substituted + 0.0251172 phosphatidylethanolamine dioctadecanoyl + 0.00719528 Heme + 0.0251172 Stearoylcardiolipin (B. subtilis) + 0.00309563 Stearoyllipoteichoic acid (n=24), linked, N-acetyl-D-glucosamine + 0.00309563 Peptidoglycan polymer (n subunits) + 0.00309563 tcam + 0.00719528 Ca2+ + 0.00719528 GSH + 0.00719528 Zn2+ + 0.00309563 Stearoyllipoteichoic acid (n=24), linked, D-alanine substituted + 0.00719528 Cl- + 0.00719528 2-Demethylmenaquinone 8 + 0.0116907 dGTP + 0.00719528 S-Adenosyl-L-methionine + 0.409331 Glycine + 0.176189 L-Phenylalanine + RNA transcription + Protein biosynthesis + 0.161028 L-Proline + 0.00719528 Calomide + 0.00719528 Tetrahydrofolate + 0.00719528 FAD + 0.0544956 L-Tryptophan + 0.0151845 TTP + 0.0424026 GTP + 0.00309563 glycerol teichoic acid (n=45), linked, unsubstituted + 0.11104 L-Tyrosine + 0.186842 L-Threonine + 0.267561 L-Alanine + 0.00719528 Sulfate + 0.0261242 CTP + 0.261005 L-Glutamine + 41.2914 ATP + 0.00719528 NADP + 0.056954 L-Cysteine + 0.00719528 Fe2+ + 0.00719528 BIOT + 0.193398 L-Arginine + 0.00719528 Putrescine + 0.34746 L-Leucine + 0.00719528 UDP-N-acetylglucosamine + 0.00719528 CoA + 0.00719528 ACP + 0.00719528 Spermidine + 0.148326 L-Aspartate + 0.00719528 TPP + 0.00309563 glycerol teichoic acid (n=45), linked, D-ala substituted + 0.00719528 Mg + 0.00309563 Bactoprenyl diphosphate + 0.00719528 NAD + DNA replication + 0.261005 L-Glutamate + 0.0151845 dATP + 0.00719528 FMN + 0.00719528 K+ + 0.216753 L-Serine + 0.00719528 Menaquinone 8 + 0.307716 L-Valine + 0.148326 L-Asparagine + 41.257 H+ + 0.0819482 L-Histidine + 0.113498 L-Methionine + 0.0116907 dCTP + 0.00719528 Riboflavin + 0.270429 L-Isoleucine + 0.0282247 UTP + 0.00719528 5-Methyltetrahydrofolate + 0.00719528 fe3 + 0.323695 L-Lysine + 0.00719528 10-Formyltetrahydrofolate + 0.00309563 glycerol teichoic acid (n=45), linked, glucose substituted + 0.00719528 Ubiquinone-8 + 0.00719528 Co2+ + 0.00719528 Cu2+ + 0.00719528 Pyridoxal phosphate → 0.00719528 apo-ACP + Biomass + 0.00719528 Cobinamide + 41.2498 Phosphate + 0.00719528 Dimethylbenzimidazole + 41.257 ADP + 0.0123825 Peptidoglycan polymer (n-1 subunits) + 45.354 H2O + 0.184897 PPi  (cytosol)

3. Teichoic acid (glucose substituted) export (rxn10195_c0), EC 3.6.3.40
   Prenol-45n teichoic acid-glucose substituted + Peptidoglycan polymer (n-1 subunits) ⇌ glycerol teichoic acid (n=45), linked, glucose substituted + H+ + Undecaprenylphosphate  (cytosol)
   Genes: CDD47238.1 and CDD47237.1

4. Teichoic acid (unsubstituted) export (rxn10194_c0), EC 3.6.3.40
   Prenol-45n teichoic acid + Peptidoglycan polymer (n-1 subunits) ⇌ glycerol teichoic acid (n=45), linked, unsubstituted + H+ + Undecaprenylphosphate  (cytosol)
   Genes: CDD47238.1 and CDD47237.1

5. Teichoic acid (D-alanine substituted) export (rxn10196_c0), EC 3.6.3.40
   Prenol-45n teichoic acid-alanine substituted + Peptidoglycan polymer (n-1 subunits) ⇌ glycerol teichoic acid (n=45), linked, D-ala substituted + H+ + Undecaprenylphosphate  (cytosol)
   Genes: CDD47238.1 and CDD47237.1

6. Peptidoglycan subunit synthesis (rxn10199_c0)
   Undecaprenyl-diphospho-N-acetylmuramoyl--N-acetylglucosamine-L-ala-D-glu-meso-2-6-diaminopimeloyl-D-ala-D-ala + Peptidoglycan polymer (n-1 subunits) → Bactoprenyl diphosphate + Peptidoglycan polymer (n subunits)  (cytosol)

7. aminopeptidase (rxn12637_c0), EC 3.4.13.18
   gly-asp-L + H2O ⇌ Glycine + L-Aspartate  (cytosol)
   Genes: CDD46814.1 or CDD48715.1

8. Gly-Phe aminopeptidase (rxn12846_c0), EC 3.4.11.2
   Gly-Phe + H2O ⇌ L-Phenylalanine + Glycine  (cytosol)
   Genes: CDD46814.1 or CDD48715.1

9. aminopeptidase (rxn12641_c0), EC 3.4.13.18
   H2O + L-alanylglycine ⇌ L-Alanine + Glycine  (cytosol)
   Genes: CDD46814.1 or CDD48715.1

10. Gly-Try aminopeptidase (rxn12847_c0), EC 3.4.11.2
   Gly-Tyr + H2O ⇌ L-Tyrosine + Glycine  (cytosol)
   Genes: CDD46814.1 or CDD48715.1

11. aminopeptidase (rxn12646_c0), EC 3.4.13.18
   Gly-Gln + H2O ⇌ Glycine + L-Glutamine  (cytosol)
   Genes: CDD46814.1 or CDD48715.1

12. Gly-Cys aminopeptidase (rxn12844_c0), EC 3.4.11.2
   Gly-Cys + H2O ⇌ Glycine + L-Cysteine  (cytosol)
   Genes: CDD46814.1 or CDD48715.1

13. methionyl aminopeptidase (rxn12634_c0)
   gly-glu-L + H2O ⇌ L-Glutamate + Glycine  (cytosol)
   Genes: CDD46814.1 or CDD48715.1

14. 10-Formyltetrahydrofolate:L-glutamate ligase (ADP-forming) (rxn01210_c0), EC 6.3.2.12, 6.3.2.17
   10-Formyltetrahydrofolate + ATP + L-Glutamate → 10-Formyl-THF-L-glutamate + ADP + Phosphate + H+  (cytosol)
   Genes: (CDD47534.1 or CDD46662.1) and (CDD47534.1 or CDD46662.1)

15. methionyl aminopeptidase (rxn12640_c0)
   H2O + ala-L-glu-L ⇌ L-Glutamate + L-Alanine  (cytosol)
   Genes: CDD46814.1 or CDD48715.1

16. methionyl aminopeptidase (rxn12644_c0)
   H2O + ala-L-Thr-L ⇌ L-Threonine + L-Alanine  (cytosol)
   Genes: CDD46814.1 or CDD48715.1

17. aminopeptidase (rxn12639_c0), EC 3.4.13.18
   Ala-Gln + H2O ⇌ L-Alanine + L-Glutamine  (cytosol)
   Genes: CDD46814.1 or CDD48715.1

18. aminopeptidase (rxn12633_c0), EC 3.4.13.18
   H2O + ala-L-asp-L ⇌ L-Alanine + L-Aspartate  (cytosol)
   Genes: CDD46814.1 or CDD48715.1

19. aminopeptidase (rxn12642_c0), EC 3.4.13.18
   Ala-His + H2O ⇌ L-Alanine + L-Histidine  (cytosol)
   Genes: CDD46814.1 or CDD48715.1

20. methionyl aminopeptidase (rxn12636_c0)
   met-L-ala-L + H2O + H+ ⇌ L-Alanine + L-Methionine  (cytosol)
   Genes: CDD46814.1 or CDD48715.1

21. aminopeptidase (rxn12635_c0), EC 3.4.13.18
   H2O + Gly-Met ⇌ Glycine + L-Methionine  (cytosol)
   Genes: CDD46814.1 or CDD48715.1

22. Gly-Leu aminopeptidase (rxn12845_c0), EC 3.4.11.2
   Gly-Leu + H2O ⇌ Glycine + L-Leucine  (cytosol)
   Genes: CDD46814.1 or CDD48715.1

23. methionyl aminopeptidase (rxn12645_c0)
   H2O + gly-asn-L ⇌ Glycine + L-Asparagine  (cytosol)
   Genes: CDD46814.1 or CDD48715.1

24. Lysophospholipase L1 (2-acylglycerophosphoethanolamine, n-C16:1) (periplasm) (rxn08807_c0), EC 3.1.1.5
   1-Acyl-sn-glycero-3-phosphoethanolamine hexadec-9-enoyl + H2O ⇌ Glycerophosphoethanolamine + hexadecenoate + H+  (cytosol)
   Genes: CDD48577.1 or CDD46775.1

25. Lysophospholipase L2 (2-acylglycerophosphoethanolamine, n-C12:0) (rxn08838_c0), EC 3.1.1.5
   2-Acyl-sn-glycero-3-phosphoethanolamine dodecanoyl + H2O ⇌ H+ + Glycerophosphoethanolamine + ddca  (cytosol)
   Genes: CDD48577.1 or CDD46775.1

26. Lysophospholipase L1 (2-acylglycerophosphoethanolamine, n-C18:1) (periplasm) (rxn08809_c0), EC 3.1.1.5
   L-2-Lysophosphatidylethanolamine + H2O ⇌ H+ + Glycerophosphoethanolamine + octadecenoate  (cytosol)
   Genes: CDD48577.1 or CDD46775.1

27. Lysophospholipase L2 (2-acylglycerophosphoethanolamine, n-C16:0) (rxn08841_c0), EC 3.1.1.5
   2-Acyl-sn-glycero-3-phosphoethanolamine (n-C16:0) + H2O ⇌ Palmitate + H+ + Glycerophosphoethanolamine  (cytosol)
   Genes: CDD48577.1 or CDD46775.1

28. Lysophospholipase L1 (2-acylglycerophosphotidate, n-C16:0) (periplasm) (rxn08799_c0), EC 3.1.1.5
   1-hexadecanoyl-sn-glycerol 3-phosphate + H2O ⇌ 2 H+ + Glycerol-3-phosphate + Palmitate  (cytosol)
   Genes: CDD48577.1 or CDD46775.1

29. isopentadecanoyl-CDPdiacylglycerol:sn-glycerol-3-phosphate 3-phosphatidyltransferase (rxn10262_c0), EC 2.7.8.5
   Glycerol-3-phosphate + CDP-1,2-diisopentadecanoylglycerol ⇌ Diisopentadecanoylphosphatidylglycerophosphate + CMP  (cytosol)
   Genes: CDD48661.1

30. anteisopentadecanoyl-glycerol-3-phosphate O-acyltransferase (rxn10209_c0), EC 2.3.1.15
   fa4coa + Glycerol-3-phosphate → 1-anteisopentadecanoyl-sn-glycerol 3-phosphate + CoA  (cytosol)
   Genes: CDD46617.1

31. isoheptadecanoyl-glycerol-3-phosphate O-acyltransferase (rxn10205_c0), EC 2.3.1.15
   fa11coa + Glycerol-3-phosphate → 1-isoheptadecanoyl-sn-glycerol 3-phosphate + CoA  (cytosol)
   Genes: CDD46617.1

32. Lysophospholipase L2 (2-acylglycerophosphotidate, n-C12:0) (rxn08817_c0), EC 3.1.1.5
   2-dodecanoyl-sn-glycerol 3-phosphate + H2O ⇌ ddca + 2 H+ + Glycerol-3-phosphate  (cytosol)
   Genes: CDD48577.1 or CDD46775.1

33. Lysophospholipase L1 (2-acylglycerophosphotidate, n-C12:0) (periplasm) (rxn08796_c0), EC 3.1.1.5
   1-dodecanoyl-sn-glycerol 3-phosphate + H2O ⇌ H+ + Glycerol-3-phosphate + ddca  (cytosol)
   Genes: CDD48577.1 or CDD46775.1

34. Lysophospholipase L2 (2-acylglycerophosphotidate, n-C18:1) (rxn08823_c0), EC 3.1.1.5
   2-octadec-11-enoyl-sn-glycerol 3-phosphate + H2O ⇌ octadecenoate + 2 H+ + Glycerol-3-phosphate  (cytosol)
   Genes: CDD48577.1 or CDD46775.1

35. Lysophospholipase L1 (2-acylglycerophosphotidate, n-C18:1) (periplasm) (rxn08802_c0), EC 3.1.1.5
   1-octadec-11-enoyl-sn-glycerol 3-phosphate + H2O ⇌ 2 H+ + Glycerol-3-phosphate + octadecenoate  (cytosol)
   Genes: CDD48577.1 or CDD46775.1

36. anteisopentadecanoyl-CDPdiacylglycerol:sn-glycerol-3-phosphate 3-phosphatidyltransferase (rxn10263_c0), EC 2.7.8.5
   CDP-1,2-dianteisopentadecanoylglycerol + Glycerol-3-phosphate ⇌ Dianteisopentadecanoylphosphatidylglycerophosphate + CMP  (cytosol)
   Genes: CDD48661.1

37. glycerol-3-phosphate acyltransferase (C18:0) (rxn08551_c0), EC 2.3.1.15
   Octadecanoyl-ACP + H+ + Glycerol-3-phosphate → 1-octadecanoyl-sn-glycerol 3-phosphate + ACP  (cytosol)
   Genes: CDD46617.1

38. acyl-[acyl-carrier-protein] synthetase  (n-C16:1) (rxn08017_c0), EC 6.2.1.20
   ATP + ACP + hexadecenoate → Hexadecenoyl-ACP + PPi + AMP + 2 H+  (cytosol)
   Genes: CDD47315.1

39. glycerol-3-phosphate acyltransferase (C16:1) (rxn08550_c0), EC 2.3.1.15
   2 H+ + Glycerol-3-phosphate + Hexadecenoyl-ACP → 1-hexadec-9-enoyl-sn-glycerol 3-phosphate + ACP  (cytosol)
   Genes: CDD46617.1

40. laurate-[acyl-carrier-protein] ligase (rxn08020_c0), EC 6.2.1.20
   ATP + ddca + ACP → PPi + AMP + H+ + Dodecanoyl-ACP  (cytosol)
   Genes: CDD47315.1

41. glycerol-3-phosphate acyltransferase (C12:0) (rxn08546_c0), EC 2.3.1.15
   Dodecanoyl-ACP + Glycerol-3-phosphate → ACP + 1-dodecanoyl-sn-glycerol 3-phosphate  (cytosol)
   Genes: CDD47315.1 or CDD46617.1

42. acyl-[acyl-carrier-protein] synthetase  (n-C14:1) (rxn08015_c0), EC 6.2.1.20
   ATP + ACP + tetradecenoate → PPi + AMP + 2 H+ + Tetradecenoyl-ACP  (cytosol)
   Genes: CDD47315.1

43. glycerol-3-phosphate acyltransferase (C14:1) (rxn08548_c0), EC 2.3.1.15
   Tetradecenoyl-ACP + 2 H+ + Glycerol-3-phosphate → ACP + 1-tetradec-7-enoyl-sn-glycerol 3-phosphate  (cytosol)
   Genes: CDD46617.1 or CDD47315.1

44. Lysophospholipase L1 (2-acylglycerophosphotidate, n-C14:1) (periplasm) (rxn08798_c0), EC 3.1.1.5
   1-tetradec-7-enoyl-sn-glycerol 3-phosphate + H2O → tetradecenoate + 2 H+ + Glycerol-3-phosphate  (cytosol)
   Genes: CDD48577.1 or CDD46775.1

45. Phosphatidylglycerol synthase (n-C16:0) (rxn09111_c0), EC 2.7.8.5
   CDP-1,2-dihexadecanoylglycerol + Glycerol-3-phosphate ⇌ Phosphatidylglycerophosphate dihexadecanoyl + CMP  (cytosol)
   Genes: CDD48661.1

46. Phosphatidylglycerol synthase (n-C18:1) (rxn09114_c0), EC 2.7.8.5
   CDP-1,2-dioctadec-11-enoylglycerol + Glycerol-3-phosphate ⇌ Phosphatidylglycerophosphate dioctadec-11-enoyl + CMP  (cytosol)
   Genes: CDD48661.1

47. Lysophospholipase L2 (2-acylglycerophosphotidate, n-C18:0) (rxn08822_c0), EC 3.1.1.5
   2-octadecanoyl-sn-glycerol 3-phosphate + H2O ⇌ ocdca + 2 H+ + Glycerol-3-phosphate  (cytosol)
   Genes: CDD48577.1 or CDD46775.1

48. isopentadecanoyl-glycerol-3-phosphate O-acyltransferase (rxn10208_c0), EC 2.3.1.15
   fa3coa + Glycerol-3-phosphate → 1-isopentadecanoyl-sn-glycerol 3-phosphate + CoA  (cytosol)
   Genes: CDD46617.1

49. Lysophospholipase L1 (2-acylglycerophosphotidate, n-C18:0) (periplasm) (rxn08801_c0), EC 3.1.1.5
   H2O + 1-octadecanoyl-sn-glycerol 3-phosphate ⇌ H+ + Glycerol-3-phosphate + ocdca  (cytosol)
   Genes: CDD48577.1 or CDD46775.1

50. isohexadecanoyl-CDPdiacylglycerol:sn-glycerol-3-phosphate 3-phosphatidyltransferase (rxn10264_c0), EC 2.7.8.5
   Glycerol-3-phosphate + CDP-1,2-diisohexadecanoylglycerol ⇌ Diisohexadecanoylphosphatidylglycerophosphate + CMP  (cytosol)
   Genes: CDD48661.1

51. Lysophospholipase L2 (2-acylglycerophosphotidate, n-C16:1) (rxn08821_c0), EC 3.1.1.5
   2-hexadec-9-enoyl-sn-glycerol 3-phosphate + H2O ⇌ 2 H+ + Glycerol-3-phosphate + hexadecenoate  (cytosol)
   Genes: CDD48577.1 or CDD46775.1

52. Phosphatidylglycerol synthase (n-C18:0) (rxn09113_c0), EC 2.7.8.5
   Glycerol-3-phosphate + CDP-1,2-dioctadecanoylglycerol ⇌ Phosphatidylglycerophosphate dioctadecanoyl + CMP  (cytosol)
   Genes: CDD48661.1

53. phosphatidylglycerol phosphate phosphatase (n-C18:0) (rxn09106_c0), EC 3.1.3.27
   H2O + Phosphatidylglycerophosphate dioctadecanoyl → Phosphate + H+ + Phosphatidylglycerol dioctadecanoyl  (cytosol)

54. stearoyl-cardiolipin synthase (rxn10336_c0)
   2 Phosphatidylglycerol dioctadecanoyl → Glycerol + Stearoylcardiolipin (B. subtilis)  (cytosol)

55. Lysophospholipase L2 (2-acylglycerophosphotidate, n-C16:0) (rxn08820_c0), EC 3.1.1.5
   2-hexadecanoyl-sn-glycerol 3-phosphate + H2O ⇌ 2 H+ + Glycerol-3-phosphate + Palmitate  (cytosol)
   Genes: CDD48577.1 or CDD46775.1

56. glycerol-3-phosphate acyltransferase (C14:0) (rxn08547_c0), EC 2.3.1.15
   Glycerol-3-phosphate + Myristoyl-ACP → ACP + 1-tetradecanoyl-sn-glycerol 3-phosphate  (cytosol)
   Genes: CDD46617.1

57. 1-tetradecanoyl-sn-glycerol 3-phosphate O-acyltransferase (n-C14:0) (rxn08084_c0), EC 2.3.1.51
   Myristoyl-ACP + 1-tetradecanoyl-sn-glycerol 3-phosphate + H+ → ACP + 1,2-ditetradecanoyl-sn-glycerol 3-phosphate  (cytosol)
   Genes: CDD46382.1 or CDD49008.1

58. CDP-diacylglycerol synthetase (n-C14:0) (rxn08307_c0), EC 2.7.7.41
   CTP + 1,2-ditetradecanoyl-sn-glycerol 3-phosphate → PPi + H+ + CDP-1,2-ditetradecanoylglycerol  (cytosol)
   Genes: CDD47730.1

59. Phosphatidylglycerol synthase (n-C14:0) (rxn09109_c0), EC 2.7.8.5
   CDP-1,2-ditetradecanoylglycerol + Glycerol-3-phosphate ⇌ Phosphatidylglycerophosphate ditetradecanoyl + CMP  (cytosol)
   Genes: CDD48661.1

60. Lysophospholipase L1 (2-acylglycerophosphotidate, n-C14:0) (periplasm) (rxn08797_c0), EC 3.1.1.5
   H2O + 1-tetradecanoyl-sn-glycerol 3-phosphate ⇌ H+ + Glycerol-3-phosphate + Myristic acid  (cytosol)
   Genes: CDD48577.1 or CDD46775.1

61. isotetradecanoyl-glycerol-3-phosphate O-acyltransferase (rxn10207_c0), EC 2.3.1.15
   fa1coa + Glycerol-3-phosphate → 1-isotetradecanoyl-sn-glycerol 3-phosphate + CoA  (cytosol)
   Genes: CDD46617.1

62. myristoyl-glycerol-3-phosphate O-acyltransferase (rxn10203_c0), EC 2.3.1.15
   Glycerol-3-phosphate + Myristoyl-CoA → CoA + 1-tetradecanoyl-sn-glycerol 3-phosphate  (cytosol)
   Genes: CDD46617.1

63. glycerol-3-phosphate acyltransferase (C18:1) (rxn08552_c0), EC 2.3.1.15
   2 H+ + Glycerol-3-phosphate + Octadecenoyl-ACP → ACP + 1-octadec-11-enoyl-sn-glycerol 3-phosphate  (cytosol)
   Genes: CDD46617.1

64. 1-octadec-7-enoyl-sn-glycerol 3-phosphate O-acyltransferase (n-C18:1) (rxn08089_c0), EC 2.3.1.51
   Octadecenoyl-ACP + H+ + 1-octadec-11-enoyl-sn-glycerol 3-phosphate → 1,2-dioctadec-11-enoyl-sn-glycerol 3-phosphate + ACP  (cytosol)
   Genes: CDD46382.1 or CDD49008.1

65. CDP-diacylglycerol synthetase (n-C18:1) (rxn08312_c0), EC 2.7.7.41
   CTP + 1,2-dioctadec-11-enoyl-sn-glycerol 3-phosphate → PPi + H+ + CDP-1,2-dioctadec-11-enoylglycerol  (cytosol)
   Genes: CDD47730.1

66. isohexadecanoyl-glycerol-3-phosphate O-acyltransferase (rxn10210_c0), EC 2.3.1.15
   fa6coa + Glycerol-3-phosphate → 1-isohexadecanoyl-sn-glycerol 3-phosphate + CoA  (cytosol)
   Genes: CDD46617.1

67. Phosphatidylglycerol synthase (n-C14:1) (rxn09110_c0), EC 2.7.8.5
   Glycerol-3-phosphate + CDP-1,2-ditetradec-7-enoylglycerol ⇌ Phosphatidylglycerophosphate ditetradec-7-enoyl + CMP  (cytosol)
   Genes: CDD48661.1

68. Lysophospholipase L2 (2-acylglycerophosphotidate, n-C14:0) (rxn08818_c0), EC 3.1.1.5
   2-tetradecanoyl-sn-glycerol 3-phosphate + H2O ⇌ 2 H+ + Glycerol-3-phosphate + Myristic acid  (cytosol)
   Genes: CDD48577.1 or CDD46775.1

69. Glycerophosphodiester phosphodiesterase (Glycerophosphoserine) (rxn08668_c0), EC 3.1.4.46
   Glycerophosphoserine + H2O ⇌ L-Serine + H+ + Glycerol-3-phosphate  (cytosol)
   Genes: CDD46305.1 or CDD47770.1

70. Phosphatidylserine syntase (n-C18:0) (rxn09210_c0), EC 2.7.8.8
   L-Serine + CDP-1,2-dioctadecanoylglycerol → CMP + 2 H+ + phosphatidylserine dioctadecanoyl  (cytosol)

71. Phosphatidylserine decarboxylase (n-C18:0) (rxn09202_c0), EC 4.1.1.65
   phosphatidylserine dioctadecanoyl + 2 H+ → CO2 + phosphatidylethanolamine dioctadecanoyl  (cytosol)

72. anteisoheptadecanoyl-glycerol-3-phosphate O-acyltransferase (rxn10206_c0), EC 2.3.1.15
   fa12coa + Glycerol-3-phosphate → 1-anteisoheptadecanoyl-sn-glycerol 3-phosphate + CoA  (cytosol)
   Genes: CDD46617.1

73. glycerol-3-phosphate: acyl-coa acyltransferase (16:0) (rxn10202_c0), EC 2.3.1.15
   Palmitoyl-CoA + H+ + Glycerol-3-phosphate → CoA + 1-hexadecanoyl-sn-glycerol 3-phosphate  (cytosol)
   Genes: CDD46617.1

74. anteisoheptadecanoyl-CDPdiacylglycerol:sn-glycerol-3-phosphate 3-phosphatidyltransferase (rxn10260_c0), EC 2.7.8.5
   Glycerol-3-phosphate + CDP-1,2-dianteisoheptadecanoylglycerol ⇌ Dianteisoheptadecanoylphosphatidylglycerophosphate + CMP  (cytosol)
   Genes: CDD48661.1

75. isoheptadecanoyl-CDPdiacylglycerol:sn-glycerol-3-phosphate 3-phosphatidyltransferase (rxn10259_c0), EC 2.7.8.5
   CDP-1,2-diisoheptadecanoylglycerol + Glycerol-3-phosphate ⇌ Diisoheptadecanoylphosphatidylglycerophosphate + CMP  (cytosol)
   Genes: CDD48661.1

76. glycerol-3-phosphate acyltransferase (C16:0) (rxn08549_c0), EC 2.3.1.15
   Palmitoyl-ACP + 2 H+ + Glycerol-3-phosphate → ACP + 1-hexadecanoyl-sn-glycerol 3-phosphate  (cytosol)
   Genes: CDD46617.1 or CDD47315.1

77. Lysophospholipase L1 (2-acylglycerophosphotidate, n-C16:1) (periplasm) (rxn08800_c0), EC 3.1.1.5
   H2O + 1-hexadec-9-enoyl-sn-glycerol 3-phosphate ⇌ 2 H+ + Glycerol-3-phosphate + hexadecenoate  (cytosol)
   Genes: CDD48577.1 or CDD46775.1

78. isotetradecanoyl-CDPdiacylglycerol:sn-glycerol-3-phosphate 3-phosphatidyltransferase (rxn10261_c0), EC 2.7.8.5
   Glycerol-3-phosphate + CDP-1,2-diisotetradecanoylglycerol ⇌ Diisotetradecanoylphosphatidylglycerophosphate + CMP  (cytosol)
   Genes: CDD48661.1

79. Phosphatidylglycerol synthase (n-C12:0) (rxn09108_c0), EC 2.7.8.5
   Glycerol-3-phosphate + CDP-1,2-didodecanoylglycerol ⇌ Phosphatidylglycerophosphate didodecanoyl + CMP  (cytosol)
   Genes: CDD48661.1

80. Phosphatidylglycerol synthase (n-C16:1) (rxn09112_c0), EC 2.7.8.5
   Glycerol-3-phosphate + CDP-1,2-dihexadec-9-enoylglycerol ⇌ Phosphatidylglycerophosphate dihexadec-9-enoyl + CMP  (cytosol)
   Genes: CDD48661.1

81. Lysophospholipase L1 (2-acylglycerophosphoglycerol, n-C16:1) (periplasm) (rxn08814_c0), EC 3.1.1.5
   1-Acyl-sn-glycero-3-phosphoglycerol hexadec-9-enoyl + H2O ⇌ H+ + Glycerophosphoglycerol + hexadecenoate  (cytosol)
   Genes: CDD48577.1 or CDD46775.1

82. Glycerophosphodiester phosphodiesterase (Glycerophosphoglycerol) (rxn08669_c0), EC 3.1.4.46
   Glycerophosphoglycerol + H2O → Glycerol + H+ + Glycerol-3-phosphate  (cytosol)
   Genes: CDD46305.1 or CDD47770.1

83. Lysophospholipase L2 (2-acylglycerophosphoglycerol, n-C12:0) (rxn08845_c0), EC 3.1.1.5
   2-Acyl-sn-glycero-3-phosphoglycerol dodecanoyl + H2O ⇌ H+ + ddca + Glycerophosphoglycerol  (cytosol)
   Genes: CDD48577.1 or CDD46775.1

84. Lysophospholipase L1 (2-acylglycerophosphoethanolamine, n-C12:0) (periplasm) (rxn08803_c0), EC 3.1.1.5
   1-Acyl-sn-glycero-3-phosphoethanolamine dodecanoyl + H2O ⇌ H+ + Glycerophosphoethanolamine + ddca  (cytosol)
   Genes: CDD48577.1 or CDD46775.1

85. Lysophospholipase L2 (2-acylglycerophosphoethanolamine, n-C18:1) (rxn08844_c0), EC 3.1.1.5
   2-Acyl-sn-glycero-3-phosphoethanolamine octadec-11-enoyl + H2O ⇌ H+ + Glycerophosphoethanolamine + octadecenoate  (cytosol)
   Genes: CDD48577.1 or CDD46775.1

86. Lysophospholipase L2 (2-acylglycerophosphoethanolamine, n-C14:0) (rxn08839_c0), EC 3.1.1.5
   2-Acyl-sn-glycero-3-phosphoethanolamine tetradecanoyl + H2O ⇌ Myristic acid + H+ + Glycerophosphoethanolamine  (cytosol)
   Genes: CDD48577.1 or CDD46775.1

87. Lysophospholipase L2 (2-acylglycerophosphoethanolamine, n-C18:0) (rxn08843_c0), EC 3.1.1.5
   2-Acyl-sn-glycero-3-phosphoethanolamine (n-C18:0) + H2O ⇌ H+ + Glycerophosphoethanolamine + ocdca  (cytosol)
   Genes: CDD48577.1 or CDD46775.1

88. Lysophospholipase L1 (2-acylglycerophosphoethanolamine, n-C14:0) (periplasm) (rxn08804_c0), EC 3.1.1.5
   1-Acyl-sn-glycero-3-phosphoethanolamine tetradecanoyl + H2O ⇌ H+ + Glycerophosphoethanolamine + Myristic acid  (cytosol)
   Genes: CDD48577.1 or CDD46775.1

89. Lysophospholipase L1 (2-acylglycerophosphoethanolamine, n-C16:0) (periplasm) (rxn08806_c0), EC 3.1.1.5
   1-Acyl-sn-glycero-3-phosphoethanolamine hexadecanoyl + H2O ⇌ H+ + Palmitate + Glycerophosphoethanolamine  (cytosol)
   Genes: CDD48577.1 or CDD46775.1

90. Lysophospholipase L1 (2-acylglycerophosphoglycerol, n-C16:0) (periplasm) (rxn08813_c0), EC 3.1.1.5
   1-Acyl-sn-glycero-3-phosphoglycerol hexadecanoyl + H2O ⇌ H+ + Palmitate + Glycerophosphoglycerol  (cytosol)
   Genes: CDD48577.1 or CDD46775.1

91. Lysophospholipase L2 (2-acylglycerophosphoglycerol, n-C16:0) (rxn08848_c0), EC 3.1.1.5
   2-Acyl-sn-glycero-3-phosphoglycerol hexadecanoyl + H2O ⇌ H+ + Palmitate + Glycerophosphoglycerol  (cytosol)
   Genes: CDD48577.1 or CDD46775.1

92. Lysophospholipase L1 (2-acylglycerophosphoglycerol, n-C18:0) (periplasm) (rxn08815_c0), EC 3.1.1.5
   1-Acyl-sn-glycero-3-phosphoglycerol octadecanoyl + H2O ⇌ H+ + ocdca + Glycerophosphoglycerol  (cytosol)
   Genes: CDD48577.1 or CDD46775.1

93. Lysophospholipase L2 (2-acylglycerophosphoglycerol, n-C18:0) (rxn08850_c0), EC 3.1.1.5
   2-Acyl-sn-glycero-3-phosphoglycerol octadecanoyl + H2O ⇌ H+ + ocdca + Glycerophosphoglycerol  (cytosol)
   Genes: CDD48577.1 or CDD46775.1

94. Lysophospholipase L1 (2-acylglycerophosphoglycerol, n-C14:1) (periplasm) (rxn08812_c0), EC 3.1.1.5
   1-Acyl-sn-glycero-3-phosphoglycerol tetradec-7-enoyl + H2O ⇌ H+ + Glycerophosphoglycerol + tetradecenoate  (cytosol)
   Genes: CDD48577.1 or CDD46775.1

95. Lysophospholipase L2 (2-acylglycerophosphoglycerol, n-C14:0) (rxn08846_c0), EC 3.1.1.5
   2-Acyl-sn-glycero-3-phosphoglycerol tetradecanoyl + H2O ⇌ H+ + Glycerophosphoglycerol + Myristic acid  (cytosol)
   Genes: CDD48577.1 or CDD46775.1

96. Lysophospholipase L2 (2-acylglycerophosphoglycerol, n-C18:1) (rxn08851_c0), EC 3.1.1.5
   2-Acyl-sn-glycero-3-phosphoglycerol octadec-11-enoyl + H2O ⇌ H+ + Glycerophosphoglycerol + octadecenoate  (cytosol)
   Genes: CDD48577.1 or CDD46775.1

97. Lysophospholipase L1 (2-acylglycerophosphoglycerol, n-C12:0) (periplasm) (rxn08810_c0), EC 3.1.1.5
   1-Acyl-sn-glycero-3-phosphoglycerol dodecanoyl + H2O ⇌ H+ + ddca + Glycerophosphoglycerol  (cytosol)
   Genes: CDD48577.1 or CDD46775.1

98. Lysophospholipase L1 (2-acylglycerophosphoglycerol, n-C14:0) (periplasm) (rxn08811_c0), EC 3.1.1.5
   1-Acyl-sn-glycero-3-phosphoglycerol tetradecanoyl + H2O ⇌ H+ + Glycerophosphoglycerol + Myristic acid  (cytosol)
   Genes: CDD48577.1 or CDD46775.1

99. Lysophospholipase L1 (2-acylglycerophosphoglycerol, n-C18:1) (periplasm) (rxn08816_c0), EC 3.1.1.5
   1-Acyl-sn-glycero-3-phosphoglycerol octadec-11-enoyl + H2O ⇌ H+ + Glycerophosphoglycerol + octadecenoate  (cytosol)
   Genes: CDD48577.1 or CDD46775.1

100. Lysophospholipase L2 (2-acylglycerophosphoglycerol, n-C16:1) (rxn08849_c0), EC 3.1.1.5
   2-Acyl-sn-glycero-3-phosphoglycerol hexadec-9-enoyl + H2O ⇌ H+ + Glycerophosphoglycerol + hexadecenoate  (cytosol)
   Genes: CDD48577.1 or CDD46775.1

101. Lysophospholipase L2 (2-acylglycerophosphoethanolamine, n-C16:1) (rxn08842_c0), EC 3.1.1.5
   2-Acyl-sn-glycero-3-phosphoethanolamine hexadec-9-enoyl + H2O ⇌ H+ + Glycerophosphoethanolamine + hexadecenoate  (cytosol)
   Genes: CDD48577.1 or CDD46775.1

102. Lysophospholipase L1 (2-acylglycerophosphoethanolamine, n-C14:1) (periplasm) (rxn08805_c0), EC 3.1.1.5
   1-Acyl-sn-glycero-3-phosphoethanolamine tetradec-7-enoyl + H2O ⇌ H+ + Glycerophosphoethanolamine + tetradecenoate  (cytosol)
   Genes: CDD48577.1 or CDD46775.1

103. anteisopentadecanoyl-UDP-glucosyltransferase (monoglucosyl) (rxn10287_c0)
   1,2-Dianteisopentadecanoyl-sn-glycerol + UDP-glucose ⇌ UDP + Monoglucosyl-1,2 dianteisopentadecanoylglycerol  (cytosol)
   Genes: CDD46616.1